One subsystem of E. coli iJR904 (bioasp/meneco-pp), a genome-scale metabolic model of an organism or community that the file does not name: 5 reactions.
The model file names no subsystems; reactions are grouped by the subsystem or pathway that their identifiers have in BiGG, VMH, KEGG or MetaCyc, so a group may be only a fragment of its pathway.

1. DHNPA2
   Dihydroneopterin → Glycolaldehyde + 6-hydroxymethyl dihydropterin  (cytosol)

2. Glycolaldehyde dehydrogenase, EC 1.2.1.21
   Glycolaldehyde + H2O + NAD+ → 2 H+ + Glycolate C2H3O3 + NADH  (cytosol)

3. Methylenetetrahydrofolate dehydrogenase (NADP), EC 1.5.1.5
   5,10-Methylenetetrahydrofolate + NADP+ ⇌ 5,10-Methenyltetrahydrofolate + H+ + NADPH  (cytosol)

4. Methenyltetrahydrofolate cyclohydrolase, EC 1.5.1.15, 3.5.4.9
   H2O + 5,10-Methenyltetrahydrofolate ⇌ 10-Formyltetrahydrofolate  (cytosol)

5. Formyltetrahydrofolate deformylase, EC 3.5.1.10
   10-Formyltetrahydrofolate + H2O → H+ + 5,6,7,8-Tetrahydrofolate + Formate  (cytosol)

Subsystem: Folate Metabolism